One subsystem of Lactobacillus plantarum strain PC520 (Tjmoutinho/Lactobacillus), a genome-scale metabolic model of Lactiplantibacillus plantarum: 18 reactions and 5 genes.
The model file names no subsystems; reactions are grouped by the subsystem or pathway that their identifiers have in BiGG, VMH, KEGG or MetaCyc, so a group may be only a fragment of its pathway.

reaction | equation | compartment | EC | gene rule | PMID
Dodecanoyl-[acyl-carrier protein]:malonyl-CoA C-acyltransferase(decarboxylating, oxoacyl- and enoyl-reducing) | NADH + 2 H+ + (2E)-Dodecenoyl-[acp] → NAD + Dodecanoyl-ACP | cytosol | 1.3.1.9, 2.3.1.86 | 1590_._601_._peg_._1959 | -
dodecanoyl-[acyl-carrier-protein]:malonyl-[acyl-carrier-protein] C-acyltransferase (decarboxylating) | Dodecanoyl-ACP + Malonyl-acyl-carrierprotein- → CO2 + 3-oxotetradecanoyl-acp + ACP | cytosol | 2.3.1.179, 2.3.1.180, 2.3.1.41 | (1590_._601_._peg_._1949 or 1590_._601_._peg_._867) and 1590_._601_._peg_._1953 | -
[Acyl-carrier-protein] acetyltransferase | CoA + H+ + hexadecanoyl-acp ⇌ Palmitoyl-CoA + ACP | cytosol | - | 1590_._601_._peg_._1951 | -
Malonyl-CoA:[acyl-carrier-protein] S-malonyltransferase | H+ + Malonyl-CoA + ACP ⇌ CoA + Malonyl-acyl-carrierprotein- | cytosol | 2.3.1.39, 2.3.1.85, 2.3.1.86 | 1590_._601_._peg_._1951 | -
butyryl-[acyl-carrier protein]:malonyl-[acyl-carrier-protein] C-acyltransferase (decarboxylating) | Butyryl-ACP + Malonyl-acyl-carrierprotein- → CO2 + 3-Oxohexanoyl-[acp] + ACP | cytosol | 2.3.1.179, 2.3.1.180, 2.3.1.41 | (1590_._601_._peg_._1949 or 1590_._601_._peg_._867) and 1590_._601_._peg_._1953 | -
acetyl-CoA:[acyl-carrier-protein] S-acetyltransferase | Acetyl-CoA + ACP ⇌ CoA + Acetyl-ACP | cytosol | 2.3.1.179, 2.3.1.180, 2.3.1.38 | (1590_._601_._peg_._1949 or 1590_._601_._peg_._867) and 1590_._601_._peg_._1953 | -
Acyl-[acyl-carrier-protein]:malonyl-[acyl-carrier-protein] C-acyltransferase (decarboxylating) | Malonyl-acyl-carrierprotein- + Acetyl-ACP → CO2 + Acetoacetyl-ACP + ACP | cytosol | 2.3.1.179, 2.3.1.180, 2.3.1.41 | (1590_._601_._peg_._1949 or 1590_._601_._peg_._867) and 1590_._601_._peg_._1953 | -
hexanoyl-[acyl-carrier protein]:malonyl-[acyl-carrier-protein] C-acyltransferase (decarboxylating) | H+ + Hexanoyl-ACP + Malonyl-acyl-carrierprotein- → CO2 + 3-oxooctanoyl-acp + ACP | cytosol | 2.3.1.179, 2.3.1.180, 2.3.1.41 | (1590_._601_._peg_._1949 or 1590_._601_._peg_._867) and 1590_._601_._peg_._1953 | -
Decanoyl-[acyl-carrier protein]:malonyl-[acyl-carrier-protein] C-acyltransferase (decarboxylating) | Decanoyl-ACP + Malonyl-acyl-carrierprotein- → CO2 + 3-oxododecanoyl-acp + ACP | cytosol | 2.3.1.179, 2.3.1.180, 2.3.1.41 | (1590_._601_._peg_._1949 or 1590_._601_._peg_._867) and 1590_._601_._peg_._1953 | -
Tetradecanoyl-[acyl-carrier protein]:malonyl-[acyl-carrier-protein] C-acyltransferase (decarboxylating) | Myristoyl-ACP + Malonyl-acyl-carrierprotein- → CO2 + 3-oxohexadecanoyl-acp + ACP | cytosol | 2.3.1.179, 2.3.1.180, 2.3.1.41 | (1590_._601_._peg_._1949 or 1590_._601_._peg_._867) and 1590_._601_._peg_._1953 | -
Octanoyl-[acyl-carrier protein]:malonyl-[acyl-carrier-protein] C-acyltransferase (decarboxylating) | Octanoyl-ACP + Malonyl-acyl-carrierprotein- → CO2 + 3-oxodecanoyl-acp + ACP | cytosol | 2.3.1.179, 2.3.1.180, 2.3.1.41 | (1590_._601_._peg_._1949 or 1590_._601_._peg_._867) and 1590_._601_._peg_._1953 | -
Decanoyl-[acyl-carrier protein]:malonyl-CoA C-acyltransferase(decarboxylating, oxoacyl- and enoyl-reducing) | NADH + 2 H+ + (2E)-Decenoyl-[acp] → NAD + Decanoyl-ACP | cytosol | 1.3.1.9, 2.3.1.86 | 1590_._601_._peg_._1959 | -
Butyryl-[acyl-carrier protein]:malonyl-CoA C-acyltransferase(decarboxylating, oxoacyl- and enoyl-reducing) | NADH + 2 H+ + But-2-enoyl-[acyl-carrier protein] → NAD + Butyryl-ACP | cytosol | 1.3.1.9, 2.3.1.86 | 1590_._601_._peg_._1959 | -
rxn07579 | NADH + H+ + (2E)-Octadecenoyl-[acp] ⇌ NAD + Stearoyl-[acyl-carrier protein] | cytosol | 1.3.1.-, 1.3.1.9 | 1590_._601_._peg_._1959 | -
Octanoyl-[acyl-carrier protein]:malonyl-CoA C-acyltransferase(decarboxylating, oxoacyl- and enoyl-reducing) | NADH + H+ + (2E)-Octenoyl-[acp] → NAD + Octanoyl-ACP | cytosol | 1.3.1.9, 2.3.1.86 | 1590_._601_._peg_._1959 | -
Hexadecanoyl-[acyl-carrier protein]:malonyl-CoA C-acyltransferase(decarboxylating, oxoacyl- and enoyl-reducing) | NADH + H+ + (2E)-Hexadecenoyl-[acp] → NAD + hexadecanoyl-acp | cytosol | 1.3.1.9, 2.3.1.86 | 1590_._601_._peg_._1959 | -
Tetradecanoyl-[acyl-carrier protein]:malonyl-CoA C-acyltransferase(decarboxylating, oxoacyl- and enoyl-reducing) | NADH + 2 H+ + (2E)-Tetradecenoyl-[acp] → NAD + Myristoyl-ACP | cytosol | 1.3.1.9, 2.3.1.86 | 1590_._601_._peg_._1959 | -
Hexanoyl-[acyl-carrier protein]:malonyl-CoA C-acyltransferase(decarboxylating, oxoacyl- and enoyl-reducing) | NADH + H+ + (2E)-Hexenoyl-[acp] → NAD + Hexanoyl-ACP | cytosol | 1.3.1.9, 2.3.1.86 | 1590_._601_._peg_._1959 | -

Subsystem: Fatty acid biosynthesis